Thiamine metabolism in Escherichia coli PA15
Subsystem of AGORA2 Escherichia coli PA15, a genome-scale metabolic model of Escherichia coli PA15, version 2.01. It holds 14 reactions and 14 genes.

1. 4-amino-5-hydroxymethyl-2-methylpyrimidine synthetase (AHMMPS)
   5-amino-1-(5-phospho-D-ribosyl)imidazole + H2O => 4-Amino-5-hydroxymethyl-2-methylpyrimidine + glycolaldehyde + 0.5 O2 + phosphate  (cytosol)
   Genes: ECPA15_RS27435

2. hydroxymethylpyrimidine kinase (ATP) (HMPK1), EC 2.7.1.49
   4-Amino-5-hydroxymethyl-2-methylpyrimidine + ATP => 4-Amino-2-methyl-5-phosphomethylpyrimidine + ADP + H+  (cytosol)
   Genes: ECPA15_RS16310

3. phosphomethylpyrimidine kinase (PMPK), EC 2.7.4.7
   4-Amino-2-methyl-5-phosphomethylpyrimidine + ATP => 2-Methyl-4-amino-5-hydroxymethylpyrimidine diphosphate + ADP  (cytosol)
   Genes: 1005496.3.2921_18.peg

4. thiamine-phosphate diphosphorylase (TMPPP), EC 2.5.1.3
   2-Methyl-4-amino-5-hydroxymethylpyrimidine diphosphate + 4-Methyl-5-(2-phosphoethyl)-thiazole + H+ => Diphosphate + Thiamin monophosphate  (cytosol)
   Genes: ECPA15_RS27430

5. Thiamin Phosphatase (THMP), EC 3.1.3.1, 3.1.3.100, 3.1.3.2
   H2O + Thiamin monophosphate => phosphate + Thiamin  (cytosol)

6. thiamine kinase (TMK), EC 2.7.1.89
   ATP + Thiamin => ADP + H+ + Thiamin monophosphate  (cytosol)
   Genes: ECPA15_RS08850

7. thiamine-phosphate kinase (TMPK), EC 2.7.4.16
   ATP + Thiamin monophosphate => ADP + Thiamine diphosphate  (cytosol)
   Genes: ECPA15_RS03635

8. Thiamine-phosphate diphosphorylase (TMPPP_1)
   2-Methyl-4-amino-5-hydroxymethylpyrimidine diphosphate + 4-Methyl-5-[2-(phosphonooxy)ethyl]-1,3-thiazole-2-carboxylate + 2 H+ <=> CO2 + Diphosphate + Thiamin monophosphate  (cytosol)
   Genes: 1005496.3.5061_5.peg

9. 4-amino-2-methyl-5-phosphomethylpyrimidine synthetase (AMPMS2)
   5-amino-1-(5-phospho-D-ribosyl)imidazole + H2O + NAD+ => 4-Amino-2-methyl-5-phosphomethylpyrimidine + 2 Formate + 3 H+ + NADH  (cytosol)

10. 4-amino-2-methyl-5-phosphomethylpyrimidine synthetase (AMPMS3)
   5-amino-1-(5-phospho-D-ribosyl)imidazole + S-Adenosyl-L-methionine => 4-Amino-2-methyl-5-phosphomethylpyrimidine + carbon monoxide + 5-Deoxyadenosine + Formate + 2 H+ + L-methionine  (cytosol)
   Genes: 1005496.3.5062_16.peg

11. hydroxyethylthiazole kinase (HETZK), EC 2.7.1.50
   4-Methyl-5-(2-hydroxyethyl)-thiazole + ATP => 4-Methyl-5-(2-phosphoethyl)-thiazole + ADP + H+  (cytosol)
   Genes: ECPA15_RS16315

12. tRNA uracil 4-sulfurtransferase (THII)
   Adenylyl-[ThiS protein] + S-sulfanylcysteine-[IscS protein] + NADPH <=> AMP + HS-[IscS protein] + NADP+ + Thiocarboxy-[ThiS protein]  (cytosol)
   Genes: 1005496.3.680_15.peg

13. Thiazole synthase (DXYTST)
   1-deoxy-D-xylulose 5-phosphate + Iminoglycine + Thiocarboxy-[ThiS protein] <=> 2-[(2R,5Z)-2-Carboxy-4-methylthiazol-5(2H)-ylidene]ethyl phosphate + 2 H2O + H+ + [ThiS protein]  (cytosol)
   Genes: 1005496.3.5058.peg

14. thiazole phosphate synthesis (THZPSN)
   ATP + L-cysteine + 1-deoxy-D-xylulose 5-phosphate + L-tyrosine => 4-Hydroxy-benzyl alcohol + 4-Methyl-5-(2-phosphoethyl)-thiazole + L-alanine + AMP + CO2 + H2O + H+ + Diphosphate  (cytosol)
   Genes: ECPA15_RS27425 and ECPA15_RS27415 and unknown genes and ECPA15_RS27420